One subsystem of AGORA2 Staphylococcus aureus ST228 10388, a genome-scale metabolic model of Staphylococcus aureus ST228 10388, version 2.01: 10 reactions and 8 genes.

reaction | equation | compartment | EC | gene rule | PMID
NAD Kinase | ATP + NAD+ -> ADP + H+ + NADP+ | cytosol | 2.7.1.23 | Staphylococcus_aureus_ST228_10388__.RAST.CDS.868 | -
NAD kinase (dTTP) | dTTP + NAD+ -> dTDP + H+ + NADP+ | cytosol | 2.7.1.23 | Staphylococcus_aureus_ST228_10388__.RAST.CDS.868 | -
Purine-Nucleoside Phosphorylase | phosphate + N-Ribosylnicotinamide <-> H+ + Nicotinamide + alpha-D-Ribose 1-phosphate | cytosol | 2.4.2.-, 2.4.2.1 | Staphylococcus_aureus_ST228_10388__.RAST.CDS.106 or Staphylococcus_aureus_ST228_10388__.RAST.CDS.1976 | -
nicotinamidase | H2O + Nicotinamide -> Nicotinate + Ammonium | cytosol | 3.5.1.19 | Staphylococcus_aureus_ST228_10388__.RAST.CDS.1785 | -
NAPRTase | H+ + Nicotinate + 5-Phospho-alpha-D-ribose 1-diphosphate -> Nicotinate D-ribonucleotide + Diphosphate | cytosol | 2.4.2.11 | Staphylococcus_aureus_ST228_10388__.RAST.CDS.1780 | -
Nicotinate-Nucleotide Adenylyltransferase | ATP + H+ + Nicotinate D-ribonucleotide -> Deamino-NAD+ + Diphosphate | cytosol | 2.7.7.1, 2.7.7.18 | 1075076.3.1457_4.peg | -
NAD synthase (nh3) | ATP + Deamino-NAD+ + Ammonium -> AMP + H+ + NAD+ + Diphosphate | cytosol | 6.3.1.5, 6.3.5.1 | 1075076.3.1775.peg | -
Nicotinate-nucleotide dimethylbenzimidazole phosphoribosyltransferase | 5,6-Dimethylbenzimidazole + Nicotinate D-ribonucleotide -> N1-(5-Phospho-alpha-D-ribosyl)-5,6-dimethylbenzimidazole + H+ + Nicotinate | cytosol | 2.4.2.21 | - | -
nucleotide phosphatase | H+ + Nicotinate + alpha-D-Ribose 1-phosphate <-> Nicotinate D-ribonucleoside + phosphate | cytosol | 2.4.2.1 | Staphylococcus_aureus_ST228_10388__.RAST.CDS.106 or Staphylococcus_aureus_ST228_10388__.RAST.CDS.1976 | -
Nicotinate D-Ribonucleotide Phosphohydrolase | H2O + Nicotinate D-ribonucleotide -> Nicotinate D-ribonucleoside + phosphate | cytosol | 3.1.3.-, 3.1.3.5 | Staphylococcus_aureus_ST228_10388__.RAST.CDS.23 | -

Subsystem: NAD metabolism